Lactobacillus rhamnosus strain Lrh15 (Tjmoutinho/Lactobacillus): One carbon pool by folate
Organism: Lacticaseibacillus rhamnosus
11 reactions and 7 genes.
The model file names no subsystems; reactions are grouped by the subsystem or pathway that their identifiers have in BiGG, VMH, KEGG or MetaCyc, so a group may be only a fragment of its pathway.

- NADP + 5-Methyltetrahydrofolate <=> NADPH + H+ + 5-10-Methylenetetrahydrofolate in the cytosol. 5-methyltetrahydrofolate:NADP+ oxidoreductase (EC 1.5.1.20), encoded by 47715_._147_._peg_._358.
- NADP + 5-10-Methylenetetrahydrofolate <=> NADPH + 5-10-Methenyltetrahydrofolate in the cytosol. 5,10-methylenetetrahydrofolate:NADP+ oxidoreductase (EC 1.5.1.5), encoded by 47715_._147_._peg_._2758 and 47715_._147_._peg_._2758.
- H2O + 5-10-Methenyltetrahydrofolate <=> H+ + 10-Formyltetrahydrofolate in the cytosol. 5,10-Methenyltetrahydrofolate 5-hydrolase(decyclizing) (EC 3.5.4.9), encoded by 47715_._147_._peg_._2995 or (47715_._147_._peg_._2758 and 47715_._147_._peg_._2758).
- ATP + Formate + Tetrahydrofolate <=> ADP + Phosphate + 10-Formyltetrahydrofolate in the cytosol. Formate:tetrahydrofolate ligase (ADP-forming) (EC 6.3.4.3), encoded by 47715_._147_._peg_._2995.
- 2 H+ + Tetrahydrofolate + N-Formyl-GAR <=> H2O + 5-10-Methenyltetrahydrofolate + GAR in the cytosol. rxn03005 (EC 2.1.2.2), encoded by 47715_._147_._peg_._2654.
- H2O + 5-10-Methenyltetrahydrofolate <=> H+ + 5-Formyltetrahydrofolate in the cytosol. S-Aminomethyldihydrolipoylprotein:(6S)-tetrahydrofolate aminomethyltransferase (ammonia-forming) (EC 2.1.2.10), encoded by 47715_._147_._peg_._2654.
- L-Glutamate + 5-Formyltetrahydrofolate <=> H+ + Tetrahydrofolate + N-Formyl-L-glutamate in the cytosol. 5-Formyltetrahydrofolate:L-glutamate N-formiminotransferase (EC 2.1.2.5), encoded by 47715_._147_._peg_._2949.
- NADP + Tetrahydrofolate <=> NADPH + H+ + Dihydrofolate in the cytosol. 5,6,7,8-Tetrahydrofolate:NADP+ oxidoreductase (EC 1.5.1.3), encoded by 47715_._147_._peg_._1226.
- NADP + Dihydrofolate <=> NADPH + H+ + Folate in the cytosol. Dihydrofolate:NADP+ oxidoreductase (EC 1.5.1.3), encoded by 47715_._147_._peg_._1226.
- ATP + 5-Formyltetrahydrofolate => ADP + Phosphate + 5-10-Methenyltetrahydrofolate in the cytosol. 5-Formyltetrahydrofolate cyclo-ligase (ADP-forming) (EC 6.3.3.2), encoded by 47715_._147_._peg_._1552.
- NAD + 5-Methyltetrahydrofolate <=> NADH + H+ + 5-10-Methylenetetrahydrofolate in the cytosol. 5-methyltetrahydrofolate:NAD+ oxidoreductase (EC 1.5.1.20), encoded by 47715_._147_._peg_._358.

Genes: 47715_._147_._peg_._358, 47715_._147_._peg_._2758, 47715_._147_._peg_._2949, 47715_._147_._peg_._2995, 47715_._147_._peg_._1552, 47715_._147_._peg_._2654, 47715_._147_._peg_._1226